simplified_wt_putida (SBGlab/PET2PHA): Cell Envelope Biosynthesis, Cellulose Metabolism
Organism: Pseudomonas putida KT2440
3 reactions and 5 genes.
The model file names no subsystems; reactions are grouped by the subsystem or pathway that their identifiers have in BiGG, VMH, KEGG or MetaCyc, so a group may be only a fragment of its pathway.

- H2O [cytosol] + 4 UDPglucose [cytosol] => 4 H [cytosol] + cellulose n4 repeating units [periplasm] + 4 UDP [cytosol]. cellulose synthase UDP forming, encoded by PP_2635 and PP_2636 and PP_2638.
- H2O + cellulose n4 repeating units => 2 cellobiose in the periplasm. Endo 1 4 D glucanase cellolose, encoded by PP_2637.
- H2O + cellobiose => 2 D_Glucose in the periplasm. beta glucosidase periplasmic, encoded by PP_1403.

Genes: PP_1403, PP_2637, PP_2635, PP_2636, PP_2638